pyruvate fermentation to hexanol (engineered) in an organism or community that the file does not name
Subsystem of 2_gapfilling_blastp (AuReMe/MeneVal), a genome-scale metabolic model of an organism or community that the file does not name. It holds 6 reactions and 9 genes.

- 2 an oxidized ferredoxin [iron-sulfur] cluster + pyruvate + coenzyme A <=> acetyl-CoA + CO2 + 2 a reduced ferredoxin [iron-sulfur] cluster + H+ in the cytosol. pyruvate oxidoreductase, encoded by c1127.
- 2 acetyl-CoA <=> coenzyme A + acetoacetyl-CoA in the cytosol. Probable acetyl-CoA acetyltransferase, encoded by (c4792) or (c3441) or (c2887) or (c2767).
- (S)-3-hydroxybutanoyl-CoA + NAD+ <=> acetoacetyl-CoA + NADH + H+ in the cytosol. (S)-3-Hydroxybutanoyl-CoA:NAD+ oxidoreductase, encoded by (c2886) or (c4793) or (c2467).
- butanoyl-CoA + acetyl-CoA <=> 3-oxohexanoyl-CoA + coenzyme A in the cytosol. Probable acetyl-CoA acetyltransferase, encoded by (c3441) or (c2767) or (c4792) or (c2887).
- NAD+ + (S)-3-hydroxyhexanoyl-CoA <=> 3-oxohexanoyl-CoA + H+ + NADH in the cytosol. (S)-Hydroxyhexanoyl-CoA:NAD+ oxidoreductase, encoded by (c2886) or (c4793) or (c2467).
- (S)-3-hydroxybutanoyl-CoA <=> H2O + crotonyl-CoA in the cytosol. (S)-3-hydroxybutanoyl-CoA dehydrogenase, encoded by (c2886) or (c5023).